Cardiolipin Biosynthesis CL(15:0/18:2(9Z,11Z)/21:0/i-22:0) (SMP0299981)

Organism: Mus musculus
Category: Metabolite Pathway / Metabolic

Summary:
Cardiolipin (CL) is an important component of the inner mitochondrial membrane where it constitutes about 20% of the total lipid composition. It is essential for the optimal function of numerous enzymes that are involved in mitochondrial energy metabolism (Wikipedia). Cardiolipin biosynthesis occurs mainly in the mitochondria, but there also exists an alternative synthesis route for CDP-diacylglycerol that takes place in the endoplasmic reticulum. This second route may supplement this pathway. All membrane-localized enzymes are coloured dark green in the image. First, dihydroxyacetone phosphate (or glycerone phosphate) from glycolysis is used by the cytosolic enzyme glycerol-3-phosphate dehydrogenase [NAD(+)] to synthesize sn-glycerol 3-phosphate. Second, the mitochondrial outer membrane enzyme glycerol-3-phosphate acyltransferase esterifies an acyl-group to the sn-1 position of sn-glycerol 3-phosphate to form 1-acyl-sn-glycerol 3-phosphate (lysophosphatidic acid or LPA). Third, the enzyme 1-acyl-sn-glycerol-3-phosphate acyltransferase converts LPA into phosphatidic acid (PA or 1,2-diacyl-sn-glycerol 3-phosphate) by esterifying an acyl-group to the sn-2 position of the glycerol backbone. PA is then transferred to the inner mitochondrial membrane to continue cardiolipin synthesis. Fourth, magnesium-dependent phosphatidate cytidylyltransferase catalyzes the conversion of PA into CDP-diacylglycerol. Fifth, CDP-diacylglycerol--glycerol-3-phosphate 3-phosphatidyltransferase synthesizes phosphatidylglycerophosphate (PGP). Sixth, phosphatidylglycerophosphatase and protein-tyrosine phosphatase dephosphorylates PGP to form phosphatidylglycerol (PG). Last, cardiolipin synthase catalyzes the synthesis of cardiolipin by transferring a phosphatidyl group from a second CDP-diacylglycerol to PG. It requires a divalent metal cation cofactor.

References:
PMID 3027100, PMID 3755721, PMID 3015943, PMID 1721057, PMID 16682971, PMID 16141072